Histidine metabolism in Secundilactobacillus paracollinoides
Subsystem of Lactobacillus paracollinoides strain TMW 1.1994 (Tjmoutinho/Lactobacillus), a genome-scale metabolic model of Secundilactobacillus paracollinoides. It holds 13 reactions and 14 genes.
The model file names no subsystems; reactions are grouped by the subsystem or pathway that their identifiers have in BiGG, VMH, KEGG or MetaCyc, so a group may be only a fragment of its pathway.

- 2-Oxoglutarate + L-histidinol-phosphate ⇌ L-Glutamate + imidazole acetol-phosphate in the cytosol. 5-Amino-2-oxopentanoate:2-oxoglutarate aminotransferase (EC 2.6.1.9), encoded by 240427_._20_._peg_._2237.
- L-Glutamate + Formamide → H2O + N-Formimino-L-glutamate in the cytosol. N-Formimino-L-glutamate formiminohydrolase (EC 3.5.3.8), encoded by 240427_._20_._peg_._1570.
- L-Glutamate + 5-Formiminotetrahydrofolate ⇌ Tetrahydrofolate + N-Formimino-L-glutamate in the cytosol. 5-Formiminotetrahydrofolate:L-glutamate N-formiminotransferase (EC 2.1.2.5), encoded by 240427_._20_._peg_._1424.
- H2O + L-histidinol-phosphate → Phosphate + L-Histidinol in the cytosol. L-Histidinol-phosphate phosphohydrolase (EC 3.1.3.15), encoded by 240427_._20_._peg_._2247.
- NAD + L-Histidinol ⇌ NADH + H+ + L-Histidinal in the cytosol. L-Histidinol:NAD+ oxidoreductase (EC 1.1.1.23), encoded by 240427_._20_._peg_._2244 or 240427_._20_._peg_._2244.
- H2O + NAD + L-Histidinal → NADH + 2 H+ + L-Histidine in the cytosol. L-Histidinal:NAD+ oxidoreductase (EC 1.1.1.23), encoded by 240427_._20_._peg_._2244 or 240427_._20_._peg_._2244.
- H2O + N-Formyl-L-aspartate ⇌ L-Aspartate + Formate in the cytosol. N-Formyl-L-aspartate amidohydrolase (EC 3.5.1.15, 3.5.1.8), encoded by 240427_._20_._peg_._2332.
- H2O + NAD + Imidazole acetaldehyde → NADH + 2 H+ + 4-Imidazoleacetate in the cytosol. Imidazole acetaldehyde:NAD+ oxidoreductase (EC 1.2.1.3), encoded by 240427_._20_._peg_._2763 or 240427_._20_._peg_._2764.
- H2O + Phosphoribosyl-ATP → PPi + 2 H+ + Phosphoribosyl-AMP in the cytosol. Phosphoribosyl-ATP pyrophosphohydrolase (EC 3.6.1.31), encoded by 240427_._20_._peg_._2238 and 240427_._20_._peg_._2239.
- H2O + Phosphoribosyl-AMP ⇌ phosphoribosylformiminoaicar-phosphate in the cytosol. 1-(5-phospho-D-ribosyl)-AMP 1,6-hydrolase (EC 3.5.4.19), encoded by 240427_._20_._peg_._2238 and 240427_._20_._peg_._2239.
- H+ + phosphoribosylformiminoaicar-phosphate ⇌ phosphoribulosylformimino-AICAR-phosphate in the cytosol. N-(5'-Phospho-D-ribosylformimino)-5-amino-1- (5''-phospho-D-ribosyl)-4-imidazolecarboxamide ketol-isomerase (EC 5.3.1.16), encoded by 240427_._20_._peg_._2241.
- L-Glutamine + phosphoribulosylformimino-AICAR-phosphate → L-Glutamate + 2 H+ + D-erythro-imidazol-glycerol-phosphate + AICAR in the cytosol. Imidazole-glycerol-3-phosphate synthase (EC 2.4.2.-, 4.1.3.-, 4.3.2.10), encoded by 240427_._20_._peg_._2240.
- D-erythro-imidazol-glycerol-phosphate → H2O + imidazole acetol-phosphate in the cytosol. D-erythro-1-(Imidazol-4-yl)glycerol 3-phosphate hydro-lyase (EC 4.2.1.19), encoded by 240427_._20_._peg_._2243 or 240427_._20_._peg_._2485.

Genes: 240427_._20_._peg_._2237, 240427_._20_._peg_._2247, 240427_._20_._peg_._2244, 240427_._20_._peg_._2238, 240427_._20_._peg_._2239, 240427_._20_._peg_._2241, 240427_._20_._peg_._2332, 240427_._20_._peg_._2240, 240427_._20_._peg_._2763, 240427_._20_._peg_._2764, 240427_._20_._peg_._1570, 240427_._20_._peg_._2243, 240427_._20_._peg_._2485, 240427_._20_._peg_._1424